Folate biosynthesis in Helicobacter pylori (strain ATCC 700392 / 26695)
Subsystem of Path2Models BMID000000140733, a genome-scale metabolic model of Helicobacter pylori (strain ATCC 700392 / 26695). It holds 20 reactions and 14 genes.
The model assigns no subsystems; reactions are grouped by the KEGG pathway of their KEGG reaction, so a group may be only a fragment of its pathway. Arrows are two-way because the pipeline did not curate directions.

- chorismate(2-) + L-glutamine zwitterion ⇌ 4-amino-4-deoxychorismate(1-) + L-glutamate in the intracellular. chorismate:L-glutamine aminotransferase (EC 2.6.1.85), encoded by HP0293.
- H(+) + pyruvate + 4-aminobenzoate ⇌ 4-amino-4-deoxychorismate(1-) in the intracellular. 4-amino-4-deoxychorismate pyruvate-lyase (EC 4.1.3.38), encoded by HP0293.
- Tetrahydrofolyl-[Glu](n) + ATP + L-glutamate ⇌ Tetrahydrofolyl-[Glu](n) + ADP + phosphate in the intracellular. Tetrahydrofolyl-[Glu](n):L-glutamate gamma-ligase (ADP-forming) (EC 6.3.2.17), encoded by HP1545.
- ATP + (6S)-5,6,7,8-tetrahydrofolate + L-glutamate ⇌ a tetrahydrofolate-glutamate + ADP + phosphate in the intracellular. Tetrahydrofolate:L-glutamate gamma-ligase (ADP-forming) (EC 6.3.2.17), encoded by HP1545.
- H(+) + dihydrofolate(2-) + ADP + phosphate ⇌ ATP + L-glutamate + 7,8-dihydropteroate in the intracellular. 7,8-dihydropteroate:L-glutamate ligase (ADP-forming) (EC 6.3.2.12, 6.3.2.17), encoded by HP1545.
- 2-Amino-4-hydroxy-6-hydroxymethyl-7,8-dihydropteridine diphosphate + 4-aminobenzoate ⇌ diphosphate(3-) + 7,8-dihydropteroate in the intracellular. 2-amino-4-hydroxy-6-hydroxymethyl-7,8-dihydropteridine-diphosphate:4-aminobenzoate 2-amino-4-hydroxydihydropteridine-6-methenyltransferase (EC 2.5.1.15), encoded by HP1232.
- H2O + 7,8-dihydropteroate ⇌ 4-aminobenzoate + 2-amino-6-(hydroxymethyl)-7,8-dihydropteridin-4-ol in the intracellular. 2-amino-4-hydroxy-6-hydroxymethyl-7,8-dihydropteridine:4-aminobenzoate 2-amino-4-hydroxydihydropteridine-6-methenyltransferase (EC 2.5.1.15), encoded by HP1232.
- H(+) + 2-Amino-4-hydroxy-6-hydroxymethyl-7,8-dihydropteridine diphosphate + AMP ⇌ ATP + 2-amino-6-(hydroxymethyl)-7,8-dihydropteridin-4-ol in the intracellular. ATP:2-amino-4-hydroxy-6-hydroxymethyl-7,8-dihydropteridine 6'-pyrophosphotransferase (EC 2.7.6.3), encoded by HP1036.
- 7,8-dihydroneopterin ⇌ glycolaldehyde + 2-amino-6-(hydroxymethyl)-7,8-dihydropteridin-4-ol in the intracellular. 2-amino-4-hydroxy-6-(D-erythro-1,2,3-trihydroxypropyl)-7,8-dihydropteridine glycolaldehyde-lyase (EC 4.1.2.25), encoded by HP1510.
- H2O + GTP ⇌ diphosphate(3-) + cyclic pyranopterin monophosphate hydrate in the intracellular. GTP 8,9-lyase (cyclic pyranopterin monophosphate-forming) (EC 4.1.99.18), encoded by HP0768 or HP0798.
- cyclic pyranopterin monophosphate hydrate + 2 a sulfur acceptor ⇌ Molybdopterin in the intracellular. R09395, encoded by HP0800 or HP0801.
- H(+) + 6-pyruvoyl-5,6,7,8-tetrahydropterin + NADPH ⇌ 6-lactoyl-5,6,7,8-tetrahydropterin + NADP(+) in the intracellular. 6-Lactoyl-5,6,7,8-tetrahydropterin:NADP+ 2'-oxidoreductase (EC 1.1.1.153, 1.1.1.220), encoded by HP0934.
- 3 H(+) + 7-cyano-7-deazaguanine + 2 NADPH ⇌ 7-ammoniomethyl-7-deazaguanine + 2 NADP(+) in the intracellular. 7-aminomethyl-7-carbaguanine:NADP+ oxidoreductase (EC 1.7.1.13), encoded by HP1413.
- H(+) + H2O + GTP ⇌ Formamidopyrimidine nucleoside triphosphate in the intracellular. GTP 8,9-hydrolase (EC 3.5.4.16), encoded by HP0928.
- H2O + Formamidopyrimidine nucleoside triphosphate ⇌ 2 H(+) + formate + triaminopyrimidine triphosphate in the intracellular. formamidopyrimidine nucleoside triphosphate amidohydrolase (EC 3.5.4.16), encoded by HP0928.
- H(+) + triaminopyrimidine triphosphate ⇌ 2,5-Diamino-6-(5'-triphosphoryl-3',4'-trihydroxy-2'-oxopentyl)- amino-4-oxopyrimidine in the intracellular. 2,5-Diaminopyrimidine nucleoside triphosphate mutase (EC 3.5.4.16), encoded by HP0928.
- H(+) + H2O + 7,8-dihydroneopterin 3'-triphosphate(4-) ⇌ 2,5-Diamino-6-(5'-triphosphoryl-3',4'-trihydroxy-2'-oxopentyl)- amino-4-oxopyrimidine in the intracellular. 2-Amino-4-hydroxy-6-(erythro-1,2,3-trihydroxypropyl) dihydropteridine triphosphate hydrolase (EC 3.5.4.16), encoded by HP0928.
- H(+) + H2O + 7-cyano-7-deazaguanine + ADP + phosphate ⇌ NH4(+) + ATP + 7-carboxy-7-deazaguanine in the intracellular. 7-carboxy-7-carbaguanine:ammonia ligase (ADP-forming) (EC 6.3.4.20), encoded by HP0639.
- H(+) + triphosphate(4-) + 6-pyruvoyl-5,6,7,8-tetrahydropterin ⇌ H(+) + 7,8-dihydroneopterin 3'-triphosphate(4-) in the intracellular. 2-amino-4-hydroxy-6-(erythro-1,2,3-trihydroxypropyl) dihydropteridine triphosphate lyase (EC 4.2.3.12), encoded by HP0933.
- H(+) + H2O + 7,8-dihydroneopterin 3'-triphosphate(4-) ⇌ 2 H(+) + 6-carboxy-5,6,7,8-tetrahydropterin + triphosphate(4-) + acetaldehyde in the intracellular. 7,8-dihydroneopterin 3'-triphosphate acetaldehyde-lyase (6-carboxy-5,6,7,8-tetrahydropterin and triphosphate-forming) (EC 4.1.2.50), encoded by HP0933.